Frondihabitans sp. Leaf304 (dtriadis/ModelSEEDpy): Valine, leucine and isoleucine biosynthesis
Organism: Frondihabitans sp. Leaf304
13 reactions and 8 genes.
The model file names no subsystems; reactions are grouped by the subsystem or pathway that their identifiers have in BiGG, VMH, KEGG or MetaCyc, so a group may be only a fragment of its pathway.

reaction | equation | compartment | EC | gene rule | PMID
(R)-2,3-Dihydroxy-3-methylpentanoate:NADP+ oxidoreductase (isomerizing) | NADP + 2,3-Dihydroxy-3-methylvalerate <=> NADPH + H+ + (R)-3-Hydroxy-3-methyl-2-oxopentanoate | cytosol | 1.1.1.86 | ASF54_RS03610 | -
(S)-2-Aceto-2-hydroxybutanoate:NADP+ oxidoreductase (isomerizing) | 2-Aceto-2-hydroxybutanoate <=> (R)-3-Hydroxy-3-methyl-2-oxopentanoate | cytosol | 1.1.1.86, 5.4.99.3 | ASF54_RS03610 | -
3-Isopropylmalate hydro-lyase | 3-Isopropylmalate <=> H2O + 2-Isopropylmaleate | cytosol | 4.2.1.33 | ASF54_RS03550 and ASF54_RS03555 | -
2-Isopropylmalate hydro-lyase | 2-Isopropylmalate <=> H2O + 2-Isopropylmaleate | cytosol | 4.2.1.33 | ASF54_RS03550 or ASF54_RS03555 | -
3-Isopropylmalate:NAD+ oxidoreductase | NAD + 3-Isopropylmalate <=> NADH + H+ + 2-isopropyl-3-oxosuccinate | cytosol | 1.1.1.85 | ASF54_RS16615 | -
2-Oxo-4-methyl-3-carboxypentanoate decarboxylation | H+ + 2-isopropyl-3-oxosuccinate => CO2 + 4MOP | cytosol | - | - | -
(R)-2,3-Dihydroxy-3-methylpentanoate hydro-lyase | 2,3-Dihydroxy-3-methylvalerate => H2O + 3MOP | cytosol | 4.2.1.9 | ASF54_RS03625 | -
(2R,3S)-3-methylmalate:NAD+ oxidoreductase | NADH + CO2 + 2-Oxobutyrate <=> NAD + D-erythro-3-Methylmalate | cytosol | 1.1.1.85 | ASF54_RS16615 | -
(R)-2,3-Dihydroxy-3-methylbutanoate:NADP+ oxidoreductase (isomerizing) | NADP + 2,3-Dihydroxy-isovalerate <=> NADPH + H+ + 2-Oxo-3-hydroxyisovalerate | cytosol | 1.1.1.86 | ASF54_RS03610 | -
pyruvate:2-oxobutanoate acetaldehydetransferase (decarboxylating) | Pyruvate + H+ + 2-Oxobutyrate => CO2 + 2-Aceto-2-hydroxybutanoate | cytosol | 2.2.1.6 | ASF54_RS03620 and ASF54_RS03615 | -
pyruvate:pyruvate acetaldehydetransferase (decarboxylating) | 2 Pyruvate + H+ => CO2 + (2S)-2-hydroxy-2-methyl-3-oxobutanoate | cytosol | 2.2.1.6, 4.1.3.18 | ASF54_RS03620 and ASF54_RS03615 | -
(R)-2,3-Dihydroxy-3-methylbutanoate hydro-lyase | (2R)-2,3-dihydroxy-3-methylbutanoate => H2O + 3-Methyl-2-oxobutanoate | cytosol | 4.2.1.9 | ASF54_RS03625 | -
acetyl-CoA:3-methyl-2-oxobutanoate C-acetyltransferase (thioester-hydrolysing, carboxymethyl-forming) | H2O + Acetyl-CoA + 3-Methyl-2-oxobutanoate => CoA + H+ + 2-Isopropylmalate | cytosol | 2.3.3.13, 4.1.3.12 | ASF54_RS02310 | -

Genes: ASF54_RS02310, ASF54_RS03610, ASF54_RS03550, ASF54_RS03555, ASF54_RS16615, ASF54_RS03625, ASF54_RS03620, ASF54_RS03615